NparisiiERTm1 (maureencarey/paradigm): Folate biosynthesis
Organism: an organism or community that the file does not name
3 reactions and 1 gene.
The model file names no subsystems; reactions are grouped by the subsystem or pathway that their identifiers have in BiGG, VMH, KEGG or MetaCyc, so a group may be only a fragment of its pathway.

1. Dihydrofolate:NAD+ oxidoreductase (DHFOR), EC 1.5.1.3
   Folate + H+ + Nicotinamide adenine dinucleotide - reduced => 7,8-Dihydrofolate + Nicotinamide adenine dinucleotide  (cytosol)
   Genes: NEPG_02416-t26_1-p1
   KEGG R02235; MetaNetX MNXR97399

2. 5,6,7,8-Tetrahydrofolate:NAD+ oxidoreductase (THFOR1), EC 1.5.1.3
   Folate + 2 H+ + 2 Nicotinamide adenine dinucleotide - reduced => 2 Nicotinamide adenine dinucleotide + 5,6,7,8-Tetrahydrofolate  (cytosol)
   Genes: NEPG_02416-t26_1-p1
   KEGG R00937; MetaNetX MNXR104809

3. 5,6,7,8-Tetrahydrofolate:NADP+ oxidoreductase (THFOR2), EC 1.5.1.3
   Folate + 2 H+ + 2 Nicotinamide adenine dinucleotide phosphate - reduced => 2 Nicotinamide adenine dinucleotide phosphate + 5,6,7,8-Tetrahydrofolate  (cytosol)
   Genes: NEPG_02416-t26_1-p1
   KEGG R00940; MetaNetX MNXR104810